One subsystem of AGORA2 Staphylococcus epidermidis 41tr, a genome-scale metabolic model of Staphylococcus epidermidis 41tr, version 2.01: 7 reactions and 5 genes.

- 5-Aminosalicylic Acid (Mesalamine) [extracellular space] + Acetyl-CoA [cytosol] -> N-Acetyl-5-Aminosalicylic Acid [extracellular space] + CoA [cytosol]. 5-aminosalicylic acid acetylation, encoded by 1294271.3.1810_49.peg.
- O2 [extracellular space] + R788 (Fostamatinib) [extracellular space] -> CO2 [extracellular space] + H+ [cytosol] + phosphate [cytosol] + R406 [extracellular space]. Glycerone Phosphate Phosphohydrolase (Fostamatinib), encoded by 1294271.3.2491.peg.
- Chloramphenicol + H+ + NADPH <-> H2O + NADP+ + Nitrosochloramphenicol in the cytosol. Chloramphenicol Microbiota nitroreduction, encoded by 1294271.3.1494.peg or 1294271.3.488.peg.
- Clonazepam + 3 H+ + 3 NADPH <-> 7-Aminoclonazepam + 2 H2O + 3 NADP+ in the cytosol. Clonazepam Microbiota nitroreduction, encoded by 1294271.3.1494.peg or 1294271.3.488.peg.
- Gemcitabine + H2O + H+ -> 2,2-Difluorodeoxyuridine + Ammonium in the cytosol. Cytidine Deaminase (Gemcitabine), encoded by 1294271.3.153.peg.
- Acetyl-CoA [cytosol] + Isoniazid [extracellular space] <-> N-Acetylisoniazid [extracellular space] + CoA [cytosol]. 5-aminosalicylic acid acetylation, encoded by 1294271.3.1810_49.peg.
- 3 H+ + 3 NADPH + Nitrazepam, Benzalin, Neozepam <-> 7-Amino Nitrozepam + 2 H2O + 3 NADP+ in the cytosol. Nitrazepam Microbiota nitroreduction, encoded by 1294271.3.1494.peg or 1294271.3.488.peg.

Subsystem: Drug metabolism